1962403.0 (lanl/friendlyNets): Nitrogen metabolism
Organism: Novosphingobium sp. PC22D
5 reactions and 9 genes.
The model file names no subsystems; reactions are grouped by the subsystem or pathway that their identifiers have in BiGG, VMH, KEGG or MetaCyc, so a group may be only a fragment of its pathway.

1. ammonium-hydroxide:NADP+ oxidoreductase, EC 1.6.6.-, 1.7.1.15, 1.7.1.4
   Nitrite + 3 NADH + 5 H+ -> 2 H2O + 3 NAD + NH3  (cytosol)
   Genes: WP_098106247.1 and WP_098106429.1 and WP_098106245.1

2. carbonate hydro-lyase (carbon-dioxide-forming), EC 4.2.1.1
   H+ + H2CO3 <-> H2O + CO2  (cytosol)
   Genes: WP_141521529.1 or WP_098108156.1 or WP_098104805.1

3. reduced ferredoxin:dinitrogen oxidoreductase (ATP-hydrolysing), EC 1.18.6.1
   N2 + 16 H2O + 16 ATP + 8 Reducedferredoxin -> 16 ADP + 16 Phosphate + 2 NH3 + 6 H+ + 8 Oxidizedferredoxin + H2  (cytosol)
   Genes: WP_098107171.1 or WP_098107168.1 or WP_098107169.1

4. Nitrite reductase (NAD(P)H), EC 1.7.1.4
   3 NADPH + 5 H+ + Nitrite -> 2 H2O + 3 NADP + NH3  (cytosol)
   Genes: WP_098106429.1 or WP_098106245.1

5. carbamate hydro-lyase, EC 3.5.1.110, 4.2.1.104
   Carbamate + 2 H+ -> CO2 + NH3  (cytosol)

Genes: WP_098106247.1, WP_098106429.1, WP_098106245.1, WP_141521529.1, WP_098108156.1, WP_098104805.1, WP_098107171.1, WP_098107168.1, WP_098107169.1